Phenylalanine, tyrosine and tryptophan biosynthesis in Pasteurella multocida
Subsystem of 747.973 (emmamglass/PATHGENN), a genome-scale metabolic model of Pasteurella multocida. It holds 19 reactions and 23 genes.
The model file names no subsystems; reactions are grouped by the subsystem or pathway that their identifiers have in BiGG, VMH, KEGG or MetaCyc, so a group may be only a fragment of its pathway.
Identifiers like ptp:RCA23_c30470 are KEGG genes, often of other species, which seem to stand in for this genome's matching genes.

1. Shikimate 5-Dehydrogenase, EC 1.1.1.25, 1.1.1.282
   NADP + Shikimate ⇌ NADPH + 3-Dehydroshikimate + H+  (cytosol)
   Genes: ptp:RCA23_c30470 or pdag:4362423_01608

2. 3-DEHYDROQUINATE-DEHYDRATASE-RXN, EC 4.2.1.10
   5-Dehydroquinate ⇌ H2O + 3-Dehydroshikimate  (cytosol)
   Genes: pdag:4362423_01238

3. L-Arogenate hydro-lyase (decarboxylating), EC 4.2.1.51, 4.2.1.91
   Pretyrosine + H+ → L-Phenylalanine + H2O + CO2  (cytosol)
   Genes: rdp:RD2015_2469 or pdag:4362423_01205 or klw:DA718_06690

4. ATP:shikimate 3-phosphotransferase, EC 2.7.1.71
   ATP + Shikimate ⇌ 3-phosphoshikimate + ADP + H+  (cytosol)
   Genes: pdag:4362423_02083

5. 3-Phosphoshikimate 1-Carboxyvinyltransferase, EC 2.5.1.19
   Phosphoenolpyruvate + 3-phosphoshikimate → Phosphate + 5-O--1-Carboxyvinyl-3-phosphoshikimate  (cytosol)
   Genes: pdag:4362423_01129

6. Chorismate Synthase, EC 4.2.3.5
   5-O--1-Carboxyvinyl-3-phosphoshikimate → Phosphate + Chorismate  (cytosol)
   Genes: pdag:4362423_00494 or clap:NCTC11466_01257

7. ANS, EC 4.1.3.27
   L-Glutamine + Chorismate → Anthranilate + Pyruvate + L-Glutamate + H+  (cytosol)
   Genes: pdag:4362423_00805 or pdag:4362423_00806

8. ANPRT, EC 2.4.2.18
   Anthranilate + PRPP → N-5-phosphoribosyl-anthranilate + PPi + H+  (cytosol)
   Genes: pdag:4362423_00807 or daa:AKL17_1428

9. Pra Isomerase, EC 5.3.1.24
   N-5-phosphoribosyl-anthranilate ⇌ 1-(2-carboxyphenylamino)-1-deoxyribulose 5-phosphate  (cytosol)
   Genes: pdag:4362423_00808

10. 1-(2-Carboxyphenylamino)-1-deoxy-D-ribulose-5-phosphate, EC 4.1.1.48
   1-(2-carboxyphenylamino)-1-deoxyribulose 5-phosphate + H+ → H2O + CO2 + Indoleglycerol phosphate  (cytosol)
   Genes: pdag:4362423_00808

11. (1S,2R)-1-C-(Indol-3-Yl)Glycerol 3-Phosphate D-Glyceraldehyde-3-Phosphate-Lyase, EC 4.1.2.8, 4.2.1.20
   Indoleglycerol phosphate ⇌ indol + Glyceraldehyde3-phosphate  (cytosol)
   Genes: pdag:4362423_00810 or pdag:4362423_00811

12. L-Serine hydro-lyase (adding indoleglycerol-phosphate), EC 4.2.1.122, 4.2.1.20
   L-Serine + indol → L-Tryptophan + H2O  (cytosol)
   Genes: pdag:4362423_00810 or pdag:4362423_00811

13. Chorismate Pyruvate-Lyase (Amino-Accepting; Anthranilate-Forming), EC 4.1.3.27
   NH3 + Chorismate → H2O + Pyruvate + H+ + Anthranilate  (cytosol)
   Genes: pdag:4362423_00805 or pdag:4362423_00806

14. Chorismate Mutase, EC 5.4.99.5
   Chorismate → Prephenate  (cytosol)
   Genes: pdag:4362423_01205 or pdag:4362423_00718

15. Prephenate Dehydratase, EC 4.2.1.51, 4.2.1.91
   Prephenate + H+ → Phenylpyruvate + H2O + CO2  (cytosol)
   Genes: rdp:RD2015_2469 or pdag:4362423_01205 or klw:DA718_06690

16. Prephenate Dehydrogenase, EC 1.3.1.12
   NAD + Prephenate → NADH + CO2 + p-hydroxyphenylpyruvate  (cytosol)
   Genes: pdag:4362423_00718

17. Dahpsyn-Rxn.N, EC 2.5.1.54, 4.1.2.15
   H2O + Phosphoenolpyruvate + D-Erythrose4-phosphate → DAHP + Phosphate  (cytosol)
   Genes: pdag:4362423_00717 or paeu:BN889_07171 or pdag:4362423_00909

18. 3-Dehydroquinate-Synthase-Rxn.D, EC 4.2.3.4
   DAHP → Phosphate + 5-Dehydroquinate  (cytosol)
   Genes: pdag:4362423_02084

19. 2-amino-3,7-dideoxy-D-threo-hept-6-ulosonate synthase, EC 2.2.1.-, 2.2.1.10, 4.1.2.-
   6-deoxy-5-ketofructose 1-phosphate + L-Aspartate4-semialdehyde ⇌ Hydroxypyruvaldehyde phosphate + 2-Amino-3,7-dideoxy-D-threo-hept-6-ulosonic acid  (cytosol)
   Genes: dov:DSCO28_33870

Genes: ptp:RCA23_c30470, pdag:4362423_01608, rdp:RD2015_2469, pdag:4362423_01205, klw:DA718_06690, pdag:4362423_00805, pdag:4362423_00806, pdag:4362423_02083, pdag:4362423_00494, clap:NCTC11466_01257, pdag:4362423_00717, paeu:BN889_07171, pdag:4362423_00909, pdag:4362423_00810, pdag:4362423_00811, pdag:4362423_00807, daa:AKL17_1428, pdag:4362423_01238, pdag:4362423_00718, pdag:4362423_01129, pdag:4362423_02084, pdag:4362423_00808, dov:DSCO28_33870